Glucosinolate biosynthesis in Clostridioides difficile M68
Subsystem of 699037.5 (emmamglass/PATHGENN), a genome-scale metabolic model of Clostridioides difficile M68. It holds 6 reactions and 1 gene.
The model file names no subsystems; reactions are grouped by the subsystem or pathway that their identifiers have in BiGG, VMH, KEGG or MetaCyc, so a group may be only a fragment of its pathway.
Identifiers like cdf:CD630_09900 are KEGG genes, often of other species, which seem to stand in for this genome's matching genes.

reaction | equation | compartment | EC | gene rule | PMID
rxn13975_c: 2-(2'-methylthio)ethylmalate hydroxymutase | 2-(2'-Methylthio)ethylmalate <=> 3-(2'-Methylthio)ethylmalate | cytosol | 5.4.4.- | cdf:CD630_09900 | -
rxn14156_c: 2-(3'-methylthio)heptylmalate hydroxymutase | 2-(7'-Methylthio)heptylmalate <=> 3-(7'-Methylthio)heptylmalate | cytosol | 5.4.4.- | cdf:CD630_09900 | -
rxn14059_c: 2-(3'-methylthio)butylmalate hydroxymutase | 2-(4'-Methylthio)butylmalate <=> 3-(4'-Methylthio)butylmalate | cytosol | 5.4.4.- | cdf:CD630_09900 | -
rxn14278_c: 2-(3'-methylthio)pentylmalate hydroxymutase | 2-(5'-Methylthio)pentylmalate <=> 3-(5'-Methylthio)pentylmalate | cytosol | 5.4.4.- | cdf:CD630_09900 | -
rxn13995_c: 2-(3'-methylthio)hexylmalate hydroxymutase | 2-(6'-Methylthio)hexylmalate <=> 3-(6'-Methylthio)hexylmalate | cytosol | 5.4.4.- | cdf:CD630_09900 | -
rxn14248_c: 2-(3'-methylthio)propylmalate hydroxymutase | 2-(3'-Methylthio)propylmalate <=> 3-(3'-Methylthio)propylmalate | cytosol | 5.4.4.- | cdf:CD630_09900 | -